his_ana (SBRG/MetPath): Intracellular demand
Organism: Escherichia coli str. K-12 substr. MG1655
6 reactions.

Boundary reactions, cytosol, leaves the system: P-Cresol; 5'-deoxyribose; Aminoacetaldehyde; S-Adenosyl-4-methylthio-2-oxobutanoate; (2R,4S)-2-methyl-2,3,3,4-tetrahydroxytetrahydrofuran; Oxamate.